GCA_001729785.1 (dienerlab/2026_strain_course): lipoate biosynthesis and incorporation II
Organism: an organism or community that the file does not name
3 reactions and 1 gene.

1. ATP:lipoate adenylyltransferase, EC 6.3.1.20
   ATP + Lipoate → PPi + Lipoyl-AMP  (cytosol)
   Genes: CP017183_1_622

2. rxn07585, EC 6.3.1.20
   Apoprotein + Lipoyl-AMP → 2 H+ + AMP + Protein N6-(lipoyl)lysine  (cytosol)
   Genes: CP017183_1_622

3. ATP:lipoate adenylyltransferase, EC 6.3.1.20
   ATP + (R)-Lipoic acid → PPi + Lipoyl-AMP  (cytosol)
   Genes: CP017183_1_622